Lactobacillus parabuchneri strain IPLA 11150 (Tjmoutinho/Lactobacillus): Phenylalanine metabolism
Organism: Lentilactobacillus parabuchneri
4 reactions and 7 genes.
The model file names no subsystems; reactions are grouped by the subsystem or pathway that their identifiers have in BiGG, VMH, KEGG or MetaCyc, so a group may be only a fragment of its pathway.

- H2O + H+ + 2-Phenylacetamide <=> NH3 + PACT in the cytosol. 2-phenylacetamide amidohydrolase (EC 3.5.1.4), encoded by 152331_._12_._peg_._2394.
- NAD + CoA + Acetaldehyde <=> NADH + Acetyl-CoA + H+ in the cytosol. acetaldehyde:NAD+ oxidoreductase (CoA-acetylating) (EC 1.2.1.10), encoded by 152331_._12_._peg_._1421.
- NAD + 4 H+ + (3S)-3-Hydroxyadipyl-CoA <=> NADH + 3-Oxoadipyl-CoA in the cytosol. (S)-3-hydroxyacyl-CoA:NAD+ oxidoreductase (EC 1.1.1.157, 1.1.1.35), encoded by (152331_._12_._peg_._2179 or 152331_._12_._peg_._2307 or 152331_._12_._peg_._38) or (152331_._12_._peg_._2179 or 152331_._12_._peg_._2307 or 152331_._12_._peg_._38).
- 2-Oxoglutarate + L-Phenylalanine <=> L-Glutamate + Phenylpyruvate in the cytosol. L-Phenylalanine:2-oxoglutarate aminotransferase (EC 2.6.1.1, 2.6.1.5, 2.6.1.57), encoded by 152331_._12_._peg_._765 or 152331_._12_._peg_._2586.

Genes: 152331_._12_._peg_._2394, 152331_._12_._peg_._1421, 152331_._12_._peg_._2179, 152331_._12_._peg_._2307, 152331_._12_._peg_._38, 152331_._12_._peg_._765, 152331_._12_._peg_._2586